Transport, Mitochondrial in an organism or community that the file does not name
Subsystem of mit1002_rast_omegga.mdl.all_sequential_gf_bio1 (wosnat/alteromonas_curation_feb2025), a genome-scale metabolic model of an organism or community that the file does not name. It holds 3 reactions.
The model file names no subsystems; reactions are grouped by the subsystem or pathway that their identifiers have in BiGG, VMH, KEGG or MetaCyc, so a group may be only a fragment of its pathway.

1. H2Ot5 (rxn05319_c0)
   H2O [extracellular space] ⇌ H2O [cytosol]

2. CO2 transporter via diffusion (rxn05467_c0)
   CO2 [extracellular space] ⇌ CO2 [cytosol]

3. TYRt6 (rxn05301_c0), EC 2.A.3.1.-
   H+ [extracellular space] + L-Tyrosine [extracellular space] → H+ [cytosol] + L-Tyrosine [cytosol]